Cardiolipin Biosynthesis CL(22:5(4Z,7Z,10Z,13Z,16Z)/18:2(9Z,12Z)/22:5(7Z,10Z,13Z,16Z,19Z)/22:5(7Z,10Z,13Z,16Z,19Z)) (SMP0080146, PW081162)

Organism: Bos taurus
Category: Metabolite Pathway / Metabolic
Propagated by homology from SMP0029949

Reactions and transport:
1. NADH + Dihydroxyacetone phosphate + Hydrogen Ion => NAD + Glycerol 3-phosphate; catalyst: Glycerol-3-phosphate dehydrogenase [NAD(+)], cytoplasmic (GPD1)
2. Osbondoyl-CoA + Glycerol 3-phosphate => Coenzyme A + LPA(22:5(4Z,7Z,10Z,13Z,16Z)/0:0); catalyst: Dihydroxyacetone phosphate acyltransferase (GNPAT)
3. Linoleoyl-CoA + LPA(22:5(4Z,7Z,10Z,13Z,16Z)/0:0) => PA(22:5(4Z,7Z,10Z,13Z,16Z)/18:2(9Z,12Z)) + Coenzyme A; catalyst: 1-acyl-sn-glycerol-3-phosphate acyltransferase delta (AGPAT4)
4. Transport: PA(22:5(4Z,7Z,10Z,13Z,16Z)/18:2(9Z,12Z)) [Mitochondrial Outer Membrane] => PA(22:5(4Z,7Z,10Z,13Z,16Z)/18:2(9Z,12Z)) [Mitochondrial Inner Membrane]
5. PA(22:5(4Z,7Z,10Z,13Z,16Z)/18:2(9Z,12Z)) + Cytidine triphosphate => CDP-DG(22:5(4Z,7Z,10Z,13Z,16Z)/18:2(9Z,12Z)) + Pyrophosphate; catalyst: Phosphatidate cytidylyltransferase 2 (CDS2); EC 2.7.7.41
6. CDP-DG(22:5(4Z,7Z,10Z,13Z,16Z)/18:2(9Z,12Z)) + Glycerol 3-phosphate => Cytidine monophosphate + PGP(22:5(4Z,7Z,10Z,13Z,16Z)/18:2(9Z,12Z)); catalyst: CDP-diacylglycerol--glycerol-3-phosphate 3-phosphatidyltransferase, mitochondrial (PGS1); EC 2.7.8.5
7. Water + PGP(22:5(4Z,7Z,10Z,13Z,16Z)/18:2(9Z,12Z)) => PG(22:5(4Z,7Z,10Z,13Z,16Z)/18:2(9Z,12Z)) + Phosphate; catalyst: Protein tyrosine phosphatase, mitochondrial 1 (PTPMT1)
8. CDP-DG(22:5(7Z,10Z,13Z,16Z,19Z)/22:5(7Z,10Z,13Z,16Z,19Z)) + PG(22:5(4Z,7Z,10Z,13Z,16Z)/18:2(9Z,12Z)) => Cytidine monophosphate + CL(22:5(4Z,7Z,10Z,13Z,16Z)/18:2(9Z,12Z)/22:5(7Z,10Z,13Z,16Z,19Z)/22:5(7Z,10Z,13Z,16Z,19Z)); catalyst: CRLS1 protein (CRLS1)

Linked pathways:
Glycolysis via Dihydroxyacetone phosphate

Proteins:
Glycerol-3-phosphate dehydrogenase [NAD(+)], cytoplasmic (GPD1, Q5EA88); Phosphatidate cytidylyltransferase 2 (CDS2, A0JNC1); Dihydroxyacetone phosphate acyltransferase (GNPAT, A4IF87); CDP-diacylglycerol--glycerol-3-phosphate 3-phosphatidyltransferase, mitochondrial (PGS1, Q2KJ28); CRLS1 protein (CRLS1, A5PJS7); Protein tyrosine phosphatase, mitochondrial 1 (PTPMT1, Q2NKZ7); 1-acyl-sn-glycerol-3-phosphate acyltransferase delta (AGPAT4, Q5E9R2)

Metabolites:
CDP-DG(22:5(4Z,7Z,10Z,13Z,16Z)/18:2(9Z,12Z)); CDP-DG(22:5(7Z,10Z,13Z,16Z,19Z)/22:5(7Z,10Z,13Z,16Z,19Z)); CL(22:5(4Z,7Z,10Z,13Z,16Z)/18:2(9Z,12Z)/22:5(7Z,10Z,13Z,16Z,19Z)/22:5(7Z,10Z,13Z,16Z,19Z)); Coenzyme A; Cytidine monophosphate; Cytidine triphosphate; Dihydroxyacetone phosphate; Glycerol 3-phosphate; Hydrogen Ion; LPA(22:5(4Z,7Z,10Z,13Z,16Z)/0:0); Linoleoyl-CoA; NAD; NADH; Osbondoyl-CoA; PA(22:5(4Z,7Z,10Z,13Z,16Z)/18:2(9Z,12Z)); PG(22:5(4Z,7Z,10Z,13Z,16Z)/18:2(9Z,12Z)); PGP(22:5(4Z,7Z,10Z,13Z,16Z)/18:2(9Z,12Z)); Phosphate; Pyrophosphate; Water

Summary:
Cardiolipin (CL) is an important component of the inner mitochondrial membrane where it constitutes about 20% of the total lipid composition. It is essential for the optimal function of numerous enzymes that are involved in mitochondrial energy metabolism. (Wikipedia) Cardiolipin biosynthesis occurs mainly in the mitochondria, but there also exists an alternative synthesis route for CDP-diacylglycerol that takes place in the endoplasmic reticulum. This second route may supplement this pathway. All membrane-localized enzymes are coloured dark green in the image. First, dihydroxyacetone phosphate (or glycerone phosphate) from glycolysis is used by the cytosolic enzyme glycerol-3-phosphate dehydrogenase [NAD(+)] to synthesize sn-glycerol 3-phosphate. Second, the mitochondrial outer membrane enzyme glycerol-3-phosphate acyltransferase esterifies an acyl-group to the sn-1 position of sn-glycerol 3-phosphate to form 1-acyl-sn-glycerol 3-phosphate (lysophosphatidic acid or LPA). Third, the enzyme 1-acyl-sn-glycerol-3-phosphate acyltransferase converts LPA into phosphatidic acid (PA or 1,2-diacyl-sn-glycerol 3-phosphate) by esterifying an acyl-group to the sn-2 position of the glycerol backbone. PA is then transferred to the inner mitochondrial membrane to continue cardiolipin synthesis. Fourth, magnesium-dependent phosphatidate cytidylyltransferase catalyzes the conversion of PA into CDP-diacylglycerol. Fifth, CDP-diacylglycerol--glycerol-3-phosphate 3-phosphatidyltransferase synthesizes phosphatidylglycerophosphate (PGP). Sixth, phosphatidylglycerophosphatase and protein-tyrosine phosphatase dephosphorylates PGP to form phosphatidylglycerol (PG). Last, cardiolipin synthase catalyzes the synthesis of cardiolipin by transferring a phosphatidyl group from a second CDP-diacylglycerol to PG. It requires a divalent metal cation cofactor.

References:
PMID 22409430, PMID 16305752, PMID 19393038